Cardiolipin Biosynthesis CL(i-15:0/17:0/i-17:0/i-17:0) (SMP0317796)

Organism: Mus musculus
Category: Metabolite Pathway / Metabolic

Description
Cardiolipin (CL) is an important component of the inner mitochondrial membrane where it constitutes about 20% of the total lipid composition. It is essential for the optimal function of numerous enzymes that are involved in mitochondrial energy metabolism (Wikipedia). Cardiolipin biosynthesis occurs mainly in the mitochondria, but there also exists an alternative synthesis route for CDP-diacylglycerol that takes place in the endoplasmic reticulum. This second route may supplement this pathway. All membrane-localized enzymes are coloured dark green in the image. First, dihydroxyacetone phosphate (or glycerone phosphate) from glycolysis is used by the cytosolic enzyme glycerol-3-phosphate dehydrogenase [NAD(+)] to synthesize sn-glycerol 3-phosphate. Second, the mitochondrial outer membrane enzyme glycerol-3-phosphate acyltransferase esterifies an acyl-group to the sn-1 position of sn-glycerol 3-phosphate to form 1-acyl-sn-glycerol 3-phosphate (lysophosphatidic acid or LPA). Third, the enzyme 1-acyl-sn-glycerol-3-phosphate acyltransferase converts LPA into phosphatidic acid (PA or 1,2-diacyl-sn-glycerol 3-phosphate) by esterifying an acyl-group to the sn-2 position of the glycerol backbone. PA is then transferred to the inner mitochondrial membrane to continue cardiolipin synthesis. Fourth, magnesium-dependent phosphatidate cytidylyltransferase catalyzes the conversion of PA into CDP-diacylglycerol. Fifth, CDP-diacylglycerol--glycerol-3-phosphate 3-phosphatidyltransferase synthesizes phosphatidylglycerophosphate (PGP). Sixth, phosphatidylglycerophosphatase and protein-tyrosine phosphatase dephosphorylates PGP to form phosphatidylglycerol (PG). Last, cardiolipin synthase catalyzes the synthesis of cardiolipin by transferring a phosphatidyl group from a second CDP-diacylglycerol to PG. It requires a divalent metal cation cofactor.

References
PMID 3027100, PMID 3755721, PMID 3015943, PMID 1721057, PMID 16682971, PMID 16141072